Thiamine metabolism - Klebsiella sp. PCX
KEGG pathway klx00730
Organism: Klebsiella sp. PCX (Prokaryotes > Bacteria > Enterobacteria > Klebsiella)
Projected from a reference pathway through KEGG orthologs, so not all of it need apply to this organism.
Only part of this genome's gene assignments is listed here.
Class: Metabolism > Metabolism of cofactors and vitamins

Thiamine biosynthesis, prokaryotes, AIR (+ DXP/tyrosine) => TMP/TPP (module M00127, complete in this genome)
1. Sulfur-carrier protein => Adenylyl-[sulfur-carrier protein]. Sulfur-carrier protein + ATP <=> Adenylyl-[sulfur-carrier protein] + Diphosphate (R07459, EC 2.7.7.73). Catalysed by sulfur carrier protein ThiS adenylyltransferase: thiF (GQR96_01120).
2. Adenylyl-[sulfur-carrier protein] => Thiocarboxy-[sulfur-carrier protein]. [Enzyme]-S-sulfanylcysteine + Adenylyl-[sulfur-carrier protein] + Reduced acceptor <=> AMP + Thiocarboxy-[sulfur-carrier protein] + [Enzyme]-cysteine + Acceptor (R07461, EC 2.8.1.4). Catalysed by tRNA uracil 4-sulfurtransferase: thiI (GQR96_05380).
3. New starting compound: L-Tyrosine => Iminoglycine. L-Tyrosine + S-Adenosyl-L-methionine + Reduced acceptor <=> Iminoglycine + 4-Cresol + 5'-Deoxyadenosine + L-Methionine + Acceptor (R10246, EC 4.1.99.19). Catalysed by 2-iminoacetate synthase: thiH (GQR96_01105).
4. 1-Deoxy-D-xylulose 5-phosphate + Iminoglycine + Thiocarboxy-[sulfur-carrier protein] => 2-[(2R,5Z)-2-Carboxy-4-methylthiazol-5(2H)-ylidene]ethyl phosphate. 1-Deoxy-D-xylulose 5-phosphate + Iminoglycine + Thiocarboxy-[sulfur-carrier protein] <=> 2-[(2R,5Z)-2-Carboxy-4-methylthiazol-5(2H)-ylidene]ethyl phosphate + Sulfur-carrier protein + 2 H2O (R10247, EC 2.8.1.10). Catalysed by thiazole synthase: thiG (GQR96_01110).
5. 2-[(2R,5Z)-2-Carboxy-4-methylthiazol-5(2H)-ylidene]ethyl phosphate => 2-(2-Carboxy-4-methylthiazol-5-yl)ethyl phosphate. Reaction R09977.
6. New starting compound: Aminoimidazole ribotide => 4-Amino-2-methyl-5-(phosphooxymethyl)pyrimidine. Aminoimidazole ribotide + S-Adenosyl-L-methionine <=> 4-Amino-2-methyl-5-(phosphooxymethyl)pyrimidine + 5'-Deoxyadenosine + L-Methionine + Formate + CO (R03472, EC 4.1.99.17). Catalysed by phosphomethylpyrimidine synthase: thiC (GQR96_01130).
7. 4-Amino-2-methyl-5-(phosphooxymethyl)pyrimidine => 4-Amino-5-hydroxymethyl-2-methylpyrimidine diphosphate. ATP + 4-Amino-2-methyl-5-(phosphooxymethyl)pyrimidine <=> ADP + 4-Amino-5-hydroxymethyl-2-methylpyrimidine diphosphate (R04509, EC 2.7.4.7). Catalysed by hydroxymethylpyrimidine/phosphomethylpyrimidine kinase: thiD (GQR96_16680).
8. 4-Amino-5-hydroxymethyl-2-methylpyrimidine diphosphate + 2-(2-Carboxy-4-methylthiazol-5-yl)ethyl phosphate => Thiamin monophosphate. 4-Amino-5-hydroxymethyl-2-methylpyrimidine diphosphate + 2-(2-Carboxy-4-methylthiazol-5-yl)ethyl phosphate <=> Thiamin monophosphate + Diphosphate + CO2 (R10712, EC 2.5.1.3). Catalysed by thiamine-phosphate pyrophosphorylase: thiE (GQR96_01125).
9. Thiamin monophosphate => Thiamin diphosphate. ATP + Thiamin monophosphate <=> ADP + Thiamin diphosphate (R00617, EC 2.7.4.16). Catalysed by thiamine-monophosphate kinase: thiL (GQR96_05350).

Thiamine salvage pathway, HMP/HET => TMP (module M00899, complete in this genome)
1. 5-(2-Hydroxyethyl)-4-methylthiazole => 4-Methyl-5-(2-phosphooxyethyl)thiazole. ATP + 5-(2-Hydroxyethyl)-4-methylthiazole <=> ADP + 4-Methyl-5-(2-phosphooxyethyl)thiazole (R04448, EC 2.7.1.50). Catalysed by hydroxyethylthiazole kinase: thiM (GQR96_16685).
2. New starting compound: 4-Amino-5-hydroxymethyl-2-methylpyrimidine => 4-Amino-2-methyl-5-(phosphooxymethyl)pyrimidine. ATP + 4-Amino-5-hydroxymethyl-2-methylpyrimidine <=> ADP + 4-Amino-2-methyl-5-(phosphooxymethyl)pyrimidine (R03471, EC 2.7.1.49). Catalysed by hydroxymethylpyrimidine/phosphomethylpyrimidine kinase: thiD.
3. 4-Amino-2-methyl-5-(phosphooxymethyl)pyrimidine => 4-Amino-5-hydroxymethyl-2-methylpyrimidine diphosphate. Reaction R04509 (thiD), as in step 7 of module M00127.
4. 4-Amino-5-hydroxymethyl-2-methylpyrimidine diphosphate + 4-Methyl-5-(2-phosphooxyethyl)thiazole => Thiamin monophosphate. 4-Amino-5-hydroxymethyl-2-methylpyrimidine diphosphate + 4-Methyl-5-(2-phosphooxyethyl)thiazole <=> Diphosphate + Thiamin monophosphate (R03223, EC 2.5.1.3). Catalysed by thiamine-phosphate pyrophosphorylase: thiE.

Further reactions
* Thiamin monophosphate => Thiamine. Thiamin monophosphate + H2O <=> Thiamine + Orthophosphate (R02135, EC 3.1.3.1, 3.1.3.100). Catalysed by alkaline phosphatase: phoA (GQR96_05130); ribosome biogenesis GTPase / thiamine phosphate phosphatase: rsgA (GQR96_01985).
* Thiamin diphosphate => Thiamin monophosphate. Thiamin diphosphate + H2O <=> Thiamin monophosphate + Orthophosphate (R00615, EC 3.6.1.-). Catalysed by ribosome biogenesis GTPase / thiamine phosphate phosphatase: rsgA.
* Thiamin diphosphate => Thiamin triphosphate. Thiamin diphosphate + ADP <=> Thiamin triphosphate + AMP (R11319, EC 2.7.4.3). Catalysed by adenylate kinase: adk (GQR96_05795).
* Thiamine => 4-Amino-5-hydroxymethyl-2-methylpyrimidine + 5-(2-Hydroxyethyl)-4-methylthiazole. Thiamine + H2O <=> 4-Amino-5-hydroxymethyl-2-methylpyrimidine + 5-(2-Hydroxyethyl)-4-methylthiazole + H+ (R02133, EC 3.5.99.2). Catalysed by thiaminase (transcriptional activator TenA): GQR96_12030, tenA (GQR96_12490).
* Thiamine => Thiamin monophosphate. ATP + Thiamine <=> ADP + Thiamin monophosphate (R02134, EC 2.7.1.89). Catalysed by thiamine kinase: thiK (GQR96_09210).
* 4-Amino-5-aminomethyl-2-methylpyrimidine => 4-Amino-5-hydroxymethyl-2-methylpyrimidine. 4-Amino-5-aminomethyl-2-methylpyrimidine + H2O <=> 4-Amino-5-hydroxymethyl-2-methylpyrimidine + Ammonia (R09993, EC 3.5.99.2). Catalysed by thiaminase (transcriptional activator TenA): GQR96_12030, tenA.
* D-Glyceraldehyde 3-phosphate + Pyruvate => 1-Deoxy-D-xylulose 5-phosphate. Pyruvate + D-Glyceraldehyde 3-phosphate <=> 1-Deoxy-D-xylulose 5-phosphate + CO2 (R05636, EC 2.2.1.7). Catalysed by 1-deoxy-D-xylulose-5-phosphate synthase: dxs (GQR96_05365).
* [Enzyme]-cysteine + L-Cysteine => [Enzyme]-S-sulfanylcysteine. [Enzyme]-cysteine + L-Cysteine <=> [Enzyme]-S-sulfanylcysteine + L-Alanine (R07460, EC 2.8.1.7). Catalysed by cysteine desulfurase: nifS (GQR96_16235), iscS (GQR96_18245).

Modules complete in this genome
* Thiamine biosynthesis, prokaryotes, AIR (+ DXP/tyrosine) => TMP/TPP (M00127)
* Thiamine salvage pathway, HMP/HET => TMP (M00899)
